Tyrosine metabolism in an organism or community that the file does not name
Subsystem of D2R04 (sirno/niche_expansion_data), a genome-scale metabolic model of an organism or community that the file does not name. It holds 3 reactions and 3 genes.
The model file names no subsystems; reactions are grouped by the subsystem or pathway that their identifiers have in BiGG, VMH, KEGG or MetaCyc, so a group may be only a fragment of its pathway.

- 5-Carboxymethyl-2-hydroxymuconate => 5-Carboxy-2-oxohept-3-enedioate in the cytosol. 5 carboxymethyl 2 hydroxymuconate delta isomerase (EC 5.3.3.10), no gene assigned.
- 2-Hydroxyhepta-2-4-dienedioate <=> 2-Oxohept-3-ene-1,7-dioate in the cytosol. 2-hydroxyhepta-2,4-diene-1,7-dioate isomerase, encoded by SEED_fig_6666666_289149_peg_463 or SEED_fig_6666666_289149_peg_615.
- H2O + 2-Oxohept-3-ene-1,7-dioate => 2,4-Dihydroxyhept-2-enedioate in the cytosol. 2-oxo-hept-3-ene-1,7-dioate hydratase (EC 4.2.1.-), encoded by SEED_fig_6666666_289149_peg_456.